One subsystem of reduced_model_S38 (LewisLabUCSD/iCHO3K), a genome-scale metabolic model of an organism or community that the file does not name: 32 reactions and 35 genes.

- h2o + 3alpha,7alpha,12alpha-trihydroxy-5beta-cholest-24-enoyl coenzyme a → (24r,25r)-3alpha,7alpha,12alpha,24-tetrahydroxy-5beta-cholestan-26-oyl coenzyme a in the mitochondrion. 3Alpha, 7Alpha, 12Alpha-Trihydroxy-5Beta-Cholest-24-Enoyl Coenzyme A Hydratase, encoded by Hsd17b4.
- NAD+ + (24r,25r)-3alpha,7alpha,12alpha,24-tetrahydroxy-5beta-cholestan-26-oyl coenzyme a ⇌ H+ + NADH + 3a,7a,12a-trihydroxy-5b-24-oxocholestanoyl coenzyme a in the mitochondrion. 3-Hydroxyacyl Coenzyme A Dehydrogenase, encoded by Hsd17b10 or Hadha or Hadh.
- H+ + o2 + NADPH + 17alpha-hydroxyprogesterone → h2o + NADP+ + 11-deoxycortisol in the cytosol. Steroid 21-Monooxygenase, encoded by LOC100767691.
- H+ + NADPH + estrone cytosol ⇌ NADP+ + estradiol c in the cytosol. testicular 17-beta-hydroxysteroid dehydrogenase (EC 1.1.1.51, 1.1.1.62), encoded by Hsd17b1 or Hsd17b8.
- H+ + NADH + androst-4-ene-3,17-dione → NAD+ + tststerone c in the endoplasmic reticulum. 17-beta-hydroxysteroid dehydrogenase (EC 1.1.1.51), encoded by Hsd17b2 or Hsd17b12.
- H+ + NADPH + tststerone c → NADP+ + 17beta-hydroxy-5alpha-androstan-3-one in the endoplasmic reticulum. 3-oxo-5-alpha-steroid 4-dehydrogenase (EC 1.3.1.3), encoded by Srd5a1 or Srd5a2.
- udp-d-glucuronate + 17beta-hydroxy-5alpha-androstan-3-one → udp c9h11n2o12p2 + 5alpha-dihydrotestosterone glucuronide in the endoplasmic reticulum. UDP-glucuronosyltransferase 1-10 precursor, microsomal, encoded by LOC100751325 or LOC100763430 or LOC100750340 or LOC100762380.
- udp-d-glucuronate + tststerone c → udp c9h11n2o12p2 + testosterone 3-glucosiduronic acid in the endoplasmic reticulum. UDP-glucuronosyltransferase 1-10 precursor, microsomal (EC 2.4.1.17), encoded by LOC100755423 or LOC100762380 or LOC100750340 or LOC100763538.
- H+ + 2 o2 + NADPH + chsterol c → 2 h2o + NADP+ + 4-methylpentanal + pregnenolone in the mitochondrion. Cytochrome P450 11A1, mitochondrial [Precursor], encoded by LOC100752606 and Fdxr and Fdx1.
- H+ + o2 + NADPH + 11-deoxycorticosterone → h2o + NADP+ + corticosterone in the mitochondrion. Steroid 11-beta-hydroxylase, encoded by (LOC100768882 or LOC107977023 or LOC100771648) and Fdxr.
- H+ + o2 + NADPH + corticosterone → h2o + NADP+ + 18-hydroxycorticosterone in the mitochondrion. Corticosterone 18-Monooxygenase, encoded by LOC100768882 or Fdxr or LOC107977023 or LOC100771648.
- H+ + o2 + NADPH + 18-hydroxycorticosterone → 2 h2o + NADP+ + aldstrn c in the mitochondrion. Corticosterone 18-Monooxygenase, encoded by LOC100768882 or Fdxr or LOC107977023 or LOC100771648.
- H+ + 2 o2 + NADPH + 11-deoxycorticosterone → 2 h2o + NADP+ + aldstrn c in the mitochondrion. Steroid 11-beta-hydroxylase, encoded by LOC100768882 or Fdxr or LOC107977023 or LOC100771648.
- 2 o2 + NADPH + androst-4-ene-3,17-dione → 2 h2o + NADP+ + formate + estrone cytosol in the endoplasmic reticulum. aromatase, encoded by LOC100769024.
- H+ [cytosol] + NADPH [endoplasmic reticulum] + estrone cytosol [endoplasmic reticulum] → NADP+ [endoplasmic reticulum] + estradiol c [endoplasmic reticulum]. 17Beta-Estradiol 17-Dehydrogenase, encoded by LOC100762147 or Hsd17b2 or Hsd17b1 or Hsd17b7 or Hsd17b12 or Hsd17b11 or Hsd17b8.
- udp-d-glucuronate + estradiol c → udp c9h11n2o12p2 + 17beta-estradiol 3-glucosiduronic acid in the endoplasmic reticulum. UDP-glucuronosyltransferase 1-10 precursor, microsomal (EC 2.4.1.17), encoded by LOC100755423 or LOC100762963.
- H+ + NADH + estrone cytosol → NAD+ + estradiol c in the endoplasmic reticulum. 17-beta-hydroxysteroid dehydrogenase (EC 1.1.1.51, 1.1.1.62), encoded by Hsd17b2 or Hsd17b12 or Hsd17b3.
- udp-d-glucuronate + estrone cytosol → udp c9h11n2o12p2 + estrone 3-glucosiduronic acid in the endoplasmic reticulum. UDP-glucuronosyltransferase 1-10 precursor, microsomal (EC 2.4.1.17), encoded by LOC100755423.
- h2o + 17alpha-hydroxypregnenolone sulfate ⇌ H+ + sulfate + 17alpha-hydroxypregnenolone in the cytosol. Steryl-Sulfatase, encoded by LOC113838854.
- o2 + NADPH + 17alpha-hydroxypregnenolone → h2o + acetate + NADP+ + dehydroepiandrosterone in the cytosol. RE1134, encoded by LOC100758683.
- h2o + pregnenolone sulfate ⇌ H+ + sulfate + pregnenolone in the cytosol. Steryl-Sulfatase (EC 3.1.6.2), encoded by LOC113838854.
- NAD+ + pregnenolone → H+ + NADH + pregn-5-ene-3,20-dione in the cytosol. 3Beta-Hydroxy-Delta5-Steroid Dehydrogenase, encoded by LOC100770922.
- pregn-5-ene-3,20-dione → prgstrn c in the cytosol. Steroid Delta-Isomerase, encoded by LOC100767530.
- H+ + o2 + NADPH + prgstrn c → h2o + NADP+ + 11-deoxycorticosterone in the cytosol. Steroid 21-Monooxygenase, encoded by LOC100767691.
- H+ + NADPH + androst-4-ene-3,17-dione ⇌ NADP+ + tststerone c in the cytosol. RE2766 (EC 1.1.1.64), encoded by Hsd17b10 or Hsd17b3.
- H+ + NADPH + androst-4-ene-3,17-dione → NADP+ + 5alpha-androstane-3,17-dione in the endoplasmic reticulum. 3-oxo-5-alpha-steroid 4-dehydrogenase (EC 1.3.1.22), encoded by Srd5a1 or Srd5a2.
- H+ + NADH + 5alpha-androstane-3,17-dione ⇌ NAD+ + androsterone in the endoplasmic reticulum. 3 alpha-hydroxysteroid dehydrogenase (type 3) (EC 1.1.1.50), encoded by LOC100762147.
- 1.5 o2 + H+ + NADPH + androsterone → 2 h2o + NADP+ + 16alpha-hydroxydehydroepiandrosterone in the endoplasmic reticulum. 17-beta-hydroxysteroid dehydrogenase (type 7), encoded by Hsd17b7.
- H+ + NADH + 16alpha-hydroxydehydroepiandrosterone → h2o + NAD+ + 5alpha-androstane-3,17-dione in the endoplasmic reticulum. 3 Beta-Hydroxysteroid Dehydrogenase Type 1, encoded by LOC113830678.
- udp-d-glucuronate + androsterone → udp c9h11n2o12p2 + androsterone glucuronide in the endoplasmic reticulum. UDP-glucuronosyltransferase 1-10 precursor, microsomal (EC 2.4.1.17), encoded by LOC100763538 or LOC100762380 or LOC100751325 or LOC100751798 or LOC100763430.
- 2 udp-d-glucuronate + bilirubin cytosol → 2 udp c9h11n2o12p2 + bilirubin beta-diglucuronide in the endoplasmic reticulum. UDP-glucuronosyltransferase 1-10 precursor, microsomal (EC 2.4.1.95), encoded by LOC100755423.
- udp-d-glucuronate + estriol c → udp c9h11n2o12p2 + 16-glucuronide-estriol in the endoplasmic reticulum. UDP-glucuronosyltransferase 1-10 precursor, microsomal (EC 2.4.1.17), encoded by LOC100763538.

Genes: Hsd17b4, Hsd17b10, Hadha, Hadh, LOC100770922, LOC100767530, LOC100767691, LOC100768882, Fdxr, LOC107977023, LOC100771648, LOC100762147, Hsd17b2, Hsd17b1, Hsd17b7, Hsd17b12, Hsd17b11, Hsd17b8, Hsd17b3, LOC113830678, LOC100752606, Fdx1, LOC100769024, LOC113838854, LOC100758683, Srd5a1, Srd5a2, LOC100755423, LOC100763538, LOC100762380, LOC100751325, LOC100751798, LOC100763430, LOC100750340, LOC100762963

Subsystem: STEROID METABOLISM